AGORA2 Bacteroides nov ERR1022361: Nucleotide interconversion
Organism: Bacteroides nov ERR1022361
52 reactions and 29 genes.

reaction | equation | compartment | EC | gene rule | PMID
23PDE2: 2,3-Cyclic UMP 3-nucleotidohydrolase | 2,3-cyclic UMP(1-) + H2O -> 3-UMP(2-) + H+ | cytosol | 3.1.4.16 | ERR1022361.contigs.RAST.CDS.1283 | -
23PDE4: 2,3-Cyclic CMP 3-nucleotidohydrolase | 2,3-Cyclic CMP + H2O -> 3-cmp + H+ | cytosol | 3.1.4.16 | ERR1022361.contigs.RAST.CDS.1283 | -
23PDE7: 2,3-Cyclic AMP 3-nucleotidohydrolase | 2,3-Cyclic AMP + H2O -> 3-AMP(2-) + H+ | cytosol | 3.1.4.16 | ERR1022361.contigs.RAST.CDS.1283 | -
23PDE9: 2,3-Cyclic GMP 3-nucleotidohydrolase | 2,3-Cyclic GMP + H2O -> 3-GMP + H+ | cytosol | 3.1.4.16 | ERR1022361.contigs.RAST.CDS.1283 | -
ADK1: Adenylate Kinase | AMP + ATP <-> 2 ADP | cytosol | 2.7.4.3 | ERR1022361.contigs.RAST.CDS.610 | -
ADSS: Adenylosuccinate Synthase | L-aspartate + GTP + IMP -> N6-(1,2-Dicarboxyethyl)-AMP + GDP + 2 H+ + phosphate | cytosol | 6.3.4.4 | ERR1022361.contigs.RAST.CDS.1231 | -
AMPN: AMP nucleosidase | AMP + H2O -> Adenine + alpha-D-Ribose 5-phosphate | cytosol | 3.2.2.4 | ERR1022361.contigs.RAST.CDS.1002 | -
PUNP1: Purine-Nucleoside Phosphorylase (Adenosine) | Adenosine + phosphate <-> Adenine + alpha-D-Ribose 1-phosphate | cytosol | 2.4.2.1 | ERR1022361.contigs.RAST.CDS.1474 or ERR1022361.contigs.RAST.CDS.1438 | -
PUNP7: Purine-Nucleoside Phosphorylase (Xanthosine) | phosphate + xanthosine <-> alpha-D-Ribose 1-phosphate + Xanthine | cytosol | 2.4.2.-, 2.4.2.1 | ERR1022361.contigs.RAST.CDS.1438 or ERR1022361.contigs.RAST.CDS.1474 | -
BPNT: 3, 5-Bisphosphate Nucleotidase | H2O + adenosine 3,5-bismonophosphate(4-) -> AMP + phosphate | cytosol | 3.1.3.7, 3.1.3.97 | ERR1022361.contigs.RAST.CDS.3294 | -
CYTDK1: ATPcytidine 5-Phosphotransferase | ATP + Cytidine -> ADP + CMP + H+ | cytosol | 2.7.1.213, 2.7.1.48 | ERR1022361.contigs.RAST.CDS.2551 or ERR1022361.contigs.RAST.CDS.2914 | -
CYTDK2: cytidine kinase (GTP) | Cytidine + GTP -> CMP + GDP + H+ | cytosol | 2.7.1.213, 2.7.1.48 | ERR1022361.contigs.RAST.CDS.2914 or ERR1022361.contigs.RAST.CDS.2551 | -
CYTK1: Cytidylate Kinase (CMP) | ATP + CMP <-> ADP + CDP | cytosol | 2.7.4.14, 2.7.4.25 | ERR1022361.contigs.RAST.CDS.1878 or ERR1022361.contigs.RAST.CDS.2634 or ERR1022361.contigs.RAST.CDS.3280 or ERR1022361.contigs.RAST.CDS.1086 | -
NDPK3: Nucleoside-Diphosphate Kinase (ATP:CDP) | ATP + CDP <-> ADP + CTP | cytosol | 2.7.4.6 | ERR1022361.contigs.RAST.CDS.1856 | -
RNTR3: ribonucleoside-triphosphate reductase (CTP) | CTP + Reduced thioredoxin -> dCTP + H2O + Oxidized thioredoxin | cytosol | 1.17.4.2 | ERR1022361.contigs.RAST.CDS.651 | -
NDPK7: Nucleoside-Diphosphate Kinase (ATP:dCDP) | ATP + dCDP <-> ADP + dCTP | cytosol | 2.7.4.6 | ERR1022361.contigs.RAST.CDS.1856 | -
CYTK2: Cytidylate Kinase (dCMP) | ATP + dCMP <-> ADP + dCDP | cytosol | 2.7.4.13, 2.7.4.14, 2.7.4.25 | ERR1022361.contigs.RAST.CDS.3280 or ERR1022361.contigs.RAST.CDS.1086 or ERR1022361.contigs.RAST.CDS.1878 or ERR1022361.contigs.RAST.CDS.2634 | -
DGK1: Deoxyguanylate Kinase (dGMP:ATP) | ATP + dGMP <-> ADP + dGDP | cytosol | 2.7.4.12, 2.7.4.13, 2.7.4.8 | ERR1022361.contigs.RAST.CDS.664 | -
NDPK5: Nucleoside-Diphosphate Kinase (ATP:dGDP) | ATP + dGDP <-> ADP + dGTP | cytosol | 2.7.4.6 | ERR1022361.contigs.RAST.CDS.1856 | -
NTPTP1: Nucleoside triphosphate tripolyhydrolase | dGTP + H2O -> Deoxyguanosine + triphosphate(5-) | cytosol | 3.1.5.1 | ERR1022361.contigs.RAST.CDS.3342 | -
ADK2: adenylate kinase (Inorganic triphosphate) | AMP + triphosphate(5-) <-> ADP + Diphosphate | cytosol | 2.7.4.3 | ERR1022361.contigs.RAST.CDS.610 | -
DURIK1: Deoxyuridine Kinase (ATP:Deoxyuridine) | ATP + Deoxyuridine -> ADP + dUMP + H+ | cytosol | 2.7.1.145, 2.7.1.21 | ERR1022361.contigs.RAST.CDS.1074 | -
TMDS: Thymidylate Synthase | dUMP + 5,10-Methylenetetrahydrofolate -> 7,8-Dihydrofolate + dTMP | cytosol | 2.1.1.45 | ERR1022361.contigs.RAST.CDS.3159 | -
DTMPK: DTMP Kinase | ATP + dTMP -> ADP + dTDP | cytosol | 2.7.4.12, 2.7.4.13, 2.7.4.9 | - | -
NDPK4: Nucleoside-Diphosphate Kinase (ATP:dTDP) | ATP + dTDP <-> ADP + dTTP | cytosol | 2.7.4.6 | ERR1022361.contigs.RAST.CDS.1856 | -
DURIPP: Deoxyuridine Phosphorylase | Deoxyuridine + phosphate <-> 2-Deoxy-D-ribose 1-phosphate + uracil | cytosol | 2.4.2.1, 2.4.2.2, 2.4.2.3, 2.4.2.4 | ERR1022361.contigs.RAST.CDS.1474 or ERR1022361.contigs.RAST.CDS.1438 | -
IMPD: IMP Dehydrogenase | H2O + IMP + NAD+ -> H+ + NADH + Xanthosine 5-phosphate | cytosol | 1.1.1.205 | ERR1022361.contigs.RAST.CDS.2446 | -
GMPS2: GMP Synthase | ATP + L-glutamine + H2O + Xanthosine 5-phosphate -> AMP + L-glutamate + GMP + 2 H+ + Diphosphate | cytosol | 6.3.5.2 | ERR1022361.contigs.RAST.CDS.2287 | -
GK1: Guanylate Kinase (GMP:ATP) | ATP + GMP <-> ADP + GDP | cytosol | 2.7.4.8 | ERR1022361.contigs.RAST.CDS.664 | -
GK2: guanylate kinase (GMPdATP) | dATP + GMP <-> dADP + GDP | cytosol | 2.7.4.8 | ERR1022361.contigs.RAST.CDS.664 | -
NDPK8: Nucleoside-Diphosphate Kinase (ATP:dADP) | ATP + dADP <-> ADP + dATP | cytosol | 2.7.4.6 | ERR1022361.contigs.RAST.CDS.1856 | -
r0345: ATP:AMP Phosphotransferase Ec:2.7.4.11 | ATP + dAMP(2-) <-> ADP + dADP | cytosol | 2.7.4.11 | ERR1022361.contigs.RAST.CDS.610 | -
NTD9: 5-Nucleotidase (GMP) | GMP + H2O -> Guanosine + phosphate | cytosol | 3.1.3.5 | ERR1022361.contigs.RAST.CDS.1283 or ERR1022361.contigs.RAST.CDS.2601 or ERR1022361.contigs.RAST.CDS.2600 | -
NTD10: 5-Nucleotidase (XMP) | H2O + Xanthosine 5-phosphate -> phosphate + xanthosine | cytosol | 3.1.3.5 | ERR1022361.contigs.RAST.CDS.2600 or ERR1022361.contigs.RAST.CDS.2601 or ERR1022361.contigs.RAST.CDS.1283 | -
NDPK1: Nucleoside-Diphosphate Kinase (ATP:GDP) | ATP + GDP <-> ADP + GTP | cytosol | 2.7.4.6 | ERR1022361.contigs.RAST.CDS.1856 | -
NDPK2: Nucleoside-Diphosphate Kinase (ATP:UDP) | ATP + UDP <-> ADP + UTP | cytosol | 2.7.4.6 | ERR1022361.contigs.RAST.CDS.1856 | -
CTPS1: CTP Synthase (NH3) | ATP + Ammonium + UTP -> ADP + CTP + 2 H+ + phosphate | cytosol | 6.3.4.2 | ERR1022361.contigs.RAST.CDS.2357 | -
CYTDK4: UTPcytidine 5-phosphotransferase | Cytidine + UTP -> CMP + H+ + UDP | cytosol | 2.7.1.48 | ERR1022361.contigs.RAST.CDS.2551 or ERR1022361.contigs.RAST.CDS.2914 | -
RNTR4: ribonucleoside-triphosphate reductase (UTP) | Reduced thioredoxin + UTP -> dUTP + H2O + Oxidized thioredoxin | cytosol | 1.17.4.2 | ERR1022361.contigs.RAST.CDS.651 | -
NDPK6: Nucleoside-Diphosphate Kinase (ATP:dUDP) | ATP + dUDP <-> ADP + dUTP | cytosol | 2.7.4.6 | ERR1022361.contigs.RAST.CDS.1856 | -
NTD6: 5-Nucleotidase (dAMP) | dAMP(2-) + H2O -> 2-deoxyadenosine + phosphate | cytosol | 3.1.3.5, 3.1.3.89 | ERR1022361.contigs.RAST.CDS.2601 or ERR1022361.contigs.RAST.CDS.2600 or ERR1022361.contigs.RAST.CDS.1283 | -
NTD7: 5-Nucleotidase (AMP) | AMP + H2O -> Adenosine + phosphate | cytosol | 3.1.3.5 | ERR1022361.contigs.RAST.CDS.2600 or ERR1022361.contigs.RAST.CDS.2601 or ERR1022361.contigs.RAST.CDS.1283 | -
NTD8: 5-Nucleotidase (dGMP) | dGMP + H2O -> Deoxyguanosine + phosphate | cytosol | 3.1.3.5, 3.1.3.89 | ERR1022361.contigs.RAST.CDS.2601 or ERR1022361.contigs.RAST.CDS.2600 or ERR1022361.contigs.RAST.CDS.1283 | -
PPGPPDP: guanosine-3,5-bis(diphosphate) 3-diphosphatase | H2O + Guanosine 3,5-bis(diphosphate) -> GDP + Diphosphate | cytosol | 3.1.7.2 | ERR1022361.contigs.RAST.CDS.580 or ERR1022361.contigs.RAST.CDS.1396 | -
RNTR1: ribonucleoside-triphosphate reductase (ATP) | ATP + Reduced thioredoxin -> dATP + H2O + Oxidized thioredoxin | cytosol | 1.17.4.2 | ERR1022361.contigs.RAST.CDS.651 | -
RNTR2: ribonucleoside-triphosphate reductase (GTP) | GTP + Reduced thioredoxin -> dGTP + H2O + Oxidized thioredoxin | cytosol | 1.17.4.2 | ERR1022361.contigs.RAST.CDS.651 | -
SADT: Sulfate Adenylyltransferase | ATP + H+ + sulfate -> 5-adenylyl sulfate(2-) + Diphosphate | cytosol | 2.7.7.4 | ERR1022361.contigs.RAST.CDS.3291 or ERR1022361.contigs.RAST.CDS.3290 | -
ADSK: Adenylyl-Sulfate Kinase | 5-adenylyl sulfate(2-) + ATP -> ADP + H+ + Phosphoadenosine phosphosulfate | cytosol | 2.7.1.25 | ERR1022361.contigs.RAST.CDS.3292 | -
TMDK1: Thymidine Kinase (ATP:Thymidine) | ATP + Thymidine -> ADP + dTMP + H+ | cytosol | 2.7.1.145, 2.7.1.21 | ERR1022361.contigs.RAST.CDS.1074 | -
URIDK1: uridylate kinase (UMP) | ATP + UMP -> ADP + UDP | cytosol | 2.7.4.22 | - | -
CYTDK3: ITPcytidine 5-phosphotransferase | Cytidine + ITP(3-) -> CMP + H+ + IDP(3-) | cytosol | 2.7.4.14 | ERR1022361.contigs.RAST.CDS.1086 or ERR1022361.contigs.RAST.CDS.3280 or ERR1022361.contigs.RAST.CDS.2634 or ERR1022361.contigs.RAST.CDS.1878 | -
NDPK9: Nucleoside-Diphosphate Kinase (ATP:IDP) | ATP + IDP(3-) <-> ADP + ITP(3-) | cytosol | 2.7.4.6 | ERR1022361.contigs.RAST.CDS.1856 | -

Genes: ERR1022361.contigs.RAST.CDS.1283, ERR1022361.contigs.RAST.CDS.610, ERR1022361.contigs.RAST.CDS.3292, ERR1022361.contigs.RAST.CDS.1231, ERR1022361.contigs.RAST.CDS.1002, ERR1022361.contigs.RAST.CDS.3294, ERR1022361.contigs.RAST.CDS.2357, ERR1022361.contigs.RAST.CDS.2551, ERR1022361.contigs.RAST.CDS.2914, ERR1022361.contigs.RAST.CDS.1086, ERR1022361.contigs.RAST.CDS.3280, ERR1022361.contigs.RAST.CDS.2634, ERR1022361.contigs.RAST.CDS.1878, ERR1022361.contigs.RAST.CDS.664, ERR1022361.contigs.RAST.CDS.1074, ERR1022361.contigs.RAST.CDS.1474, ERR1022361.contigs.RAST.CDS.1438, ERR1022361.contigs.RAST.CDS.2287, ERR1022361.contigs.RAST.CDS.2446, ERR1022361.contigs.RAST.CDS.1856, ERR1022361.contigs.RAST.CDS.2600, ERR1022361.contigs.RAST.CDS.2601, ERR1022361.contigs.RAST.CDS.3342, ERR1022361.contigs.RAST.CDS.580, ERR1022361.contigs.RAST.CDS.1396, ERR1022361.contigs.RAST.CDS.651, ERR1022361.contigs.RAST.CDS.3291, ERR1022361.contigs.RAST.CDS.3290, ERR1022361.contigs.RAST.CDS.3159